Propanoate metabolism in Corynebacterium diphtheriae
Subsystem of 1717.498 (emmamglass/PATHGENN), a genome-scale metabolic model of Corynebacterium diphtheriae. It holds 6 reactions and 10 genes.
The model file names no subsystems; reactions are grouped by the subsystem or pathway that their identifiers have in BiGG, VMH, KEGG or MetaCyc, so a group may be only a fragment of its pathway.
Gene identifiers with a prefix, such as cdi:DIP0742, appear to be sequence matches in KEGG and can belong to other species.

1. Malonyl-Coa:Pyruvate Carboxytransferase, EC 2.1.3.1
   Pyruvate + Malonyl-CoA <=> Acetyl-CoA + Oxaloacetate  (cytosol)
   Genes: cdi:DIP0742 or cdi:DIP0741 or cdi:DIP0739 or cdz:CD31A_0771

2. (S)-2-Methyl-3-oxopropanoyl-CoA:pyruvate carboxyltransferase, EC 2.1.3.1
   Pyruvate + D-methylmalonyl-CoA <=> Oxaloacetate + Propionyl-CoA  (cytosol)
   Genes: cdi:DIP0739

3. 2-Oxobutanoate formate lyase, EC 2.3.1.-, 2.3.1.54
   2-Oxobutyrate + CoA <=> Formate + Propionyl-CoA  (cytosol)
   Genes: cdp:CD241_0319 or cdip:ERS451417_00304

4. PTAALT-RXN, EC 2.3.1.-, 2.3.1.222, 2.3.1.8
   Phosphate + Propionyl-CoA <=> CoA + Propionyl phosphate  (cytosol)
   Genes: cdip:ERS451417_02058

5. ATP:propanoate phosphotransferase, EC 2.7.2.1, 2.7.2.15
   Propionate + ATP <=> Propionyl phosphate + ADP  (cytosol)
   Genes: cdh:CDB402_1909

6. 2-Hydroxybutyrate:NAD+ oxidoreductase, EC 1.1.1.27
   2-Hydroxybutyrate + NAD <=> NADH + H+ + 2-Oxobutyrate  (cytosol)
   Genes: cdp:CD241_2145 or cdt:CDHC01_0367

Genes: cdi:DIP0742, cdi:DIP0741, cdi:DIP0739, cdz:CD31A_0771, cdp:CD241_0319, cdip:ERS451417_00304, cdp:CD241_2145, cdt:CDHC01_0367, cdh:CDB402_1909, cdip:ERS451417_02058